Histidine metabolism in Enterococcus faecalis TX0043
Subsystem of AGORA2 Enterococcus faecalis TX0043, a genome-scale metabolic model of Enterococcus faecalis TX0043, version 2.01. It holds 4 reactions and 4 genes.

reaction | equation | compartment | EC | gene rule | PMID
FGLU: formimidoylglutamase | N-Formimidoyl-L-glutamate + Water + proton -> Formamide + L-glutamate | cytosol | 3.5.3.8 | HMPREF9503_RS09570 | -
HISD: Histidase | L-histidine -> Ammonium + Urocanate | cytosol | 4.3.1.3 | WP_002398757.1 | -
IMACTD: Imidazole Acetaldeyde Dehydrogenase | Water + imidazole-4-acetaldehyde + Nicotinamide adenine dinucleotide -> 2 proton + imidazol-4-ylacetate + Nicotinamide adenine dinucleotide - reduced | cytosol | 1.2.1.3 | WP_002381370.1 | -
NFASPAH: N-Formyl-L-aspartate amidohydrolase | Water + N-Formyl-L-aspartate <-> L-aspartate + Formate | cytosol | - | HMPREF9503_RS16785 | -

Genes: HMPREF9503_RS09570, WP_002398757.1, WP_002381370.1, HMPREF9503_RS16785